Vitamin B2 metabolism in Listeria monocytogenes J0161
Subsystem of Listeria_monocytogenes_J0161_FSL_R2_499 (opencobra/cobratoolbox), a genome-scale metabolic model of Listeria monocytogenes J0161. It holds 7 reactions and 11 genes.

1. ferroxidase (FERO), EC 1.16.3.1
   4 H+ + O2 + 4 Fe2+ → 2 H2O + 4 Fe3+  (cytosol)
   Genes: 393130.11.peg.994

2. GTP diphosphokinase (GTPDPK), EC 2.7.6.5
   ATP + GTP → H+ + AMP + Guanosine 3-diphosphate 5-triphosphate  (cytosol)
   Genes: 393130.11.peg.1570 or (393130.11.peg.1018 or 393130.11.peg.861 or 393130.11.peg.851)

3. 5-nucleotidase (dTMP) (NTD5_a), EC 3.1.3.35, 3.1.3.5, 3.1.3.89
   H2O + NMN → phosphate + N-Ribosylnicotinamide  (cytosol)
   Genes: 393130.11.peg.143

4. riboflavin kinase (RBFK), EC 2.7.1.26
   ATP + Riboflavin → H+ + ADP + FMN  (cytosol)
   Genes: (393130.11.peg.1374 or 393130.11.peg.776) and (393130.11.peg.1374 or 393130.11.peg.776)

5. FMN adenylyltransferase (FMNAT), EC 2.7.7.2
   H+ + ATP + FMN → Diphosphate + FAD  (cytosol)
   Genes: (393130.11.peg.1374 or 393130.11.peg.776) and (393130.11.peg.1374 or 393130.11.peg.776)

6. FMN reductase (FMNRx), EC 1.5.1.-, 1.5.1.36, 1.5.1.39
   H+ + NADH + FMN → NAD+ + Reduced FMN  (cytosol)
   Genes: 393130.11.peg.2411

7. FMN reductase (FMNRx2), EC 1.5.1.-, 1.5.1.38, 1.5.1.39
   H+ + NADPH + FMN → NADP+ + Reduced FMN  (cytosol)
   Genes: 393130.11.peg.2411 or (393130.11.peg.988 or 393130.11.peg.2164)

Genes: 393130.11.peg.994, 393130.11.peg.1374, 393130.11.peg.776, 393130.11.peg.2411, 393130.11.peg.988, 393130.11.peg.2164, 393130.11.peg.1570, 393130.11.peg.1018, 393130.11.peg.861, 393130.11.peg.851, 393130.11.peg.143